Fatty Acid Degradation in Deinococcus radiodurans R1 = ATCC 13939 = DSM 20539
Subsystem of KBase model GCF_000008565.1, a genome-scale metabolic model of Deinococcus radiodurans R1 = ATCC 13939 = DSM 20539. It holds 4 reactions and 11 genes.
The model file names no subsystems; reactions are grouped by the subsystem or pathway that their identifiers have in BiGG, VMH, KEGG or MetaCyc, so a group may be only a fragment of its pathway.

reaction | equation | compartment | EC | gene rule | PMID
(S)-3-Hydroxybutanoyl-CoA:NAD+ oxidoreductase | NAD + (S)-3-Hydroxybutyryl-CoA <-> NADH + H+ + Acetoacetyl-CoA | cytosol | 1.1.1.211, 1.1.1.35 | DR_A0143 and DR_1487 and DR_2477 | -
Acetyl-CoA:acetyl-CoA C-acetyltransferase | 2 Acetyl-CoA <-> CoA + Acetoacetyl-CoA | cytosol | 2.3.1.9 | (DR_1960 and DR_1428 and DR_2480) or (DR_1072 and DR_1428 and DR_A0053 and DR_1960 and DR_2480) | -
(S)-3-Hydroxybutanoyl-CoA 3-epimerase | (S)-3-Hydroxybutyryl-CoA <-> (R)-3-Hydroxybutanoyl-CoA | cytosol | 5.1.2.3 | DR_1487 | -
(S)-3-Hydroxybutanoyl-CoA hydro-lyase | (S)-3-Hydroxybutyryl-CoA <-> H2O + Crotonyl-CoA | cytosol | 4.2.1.-, 4.2.1.17, 4.2.1.55 | DR_0114 and DR_1487 and DR_0184 and DR_2510 | -

Genes: DR_A0143, DR_1487, DR_2477, DR_1960, DR_1428, DR_2480, DR_1072, DR_A0053, DR_0114, DR_0184, DR_2510